Cardiolipin Biosynthesis CL(i-14:0/16:0/17:0/a-21:0) (SMP0687159)

Organism: Rattus norvegicus
Category: Metabolite Pathway / Metabolic
Propagated by homology from SMP0235670

Description
Cardiolipin (CL) is an important component of the inner mitochondrial membrane where it constitutes about 20% of the total lipid composition. It is essential for the optimal function of numerous enzymes that are involved in mitochondrial energy metabolism (Wikipedia). Cardiolipin biosynthesis occurs mainly in the mitochondria, but there also exists an alternative synthesis route for CDP-diacylglycerol that takes place in the endoplasmic reticulum. This second route may supplement this pathway. All membrane-localized enzymes are coloured dark green in the image. First, dihydroxyacetone phosphate (or glycerone phosphate) from glycolysis is used by the cytosolic enzyme glycerol-3-phosphate dehydrogenase [NAD(+)] to synthesize sn-glycerol 3-phosphate. Second, the mitochondrial outer membrane enzyme glycerol-3-phosphate acyltransferase esterifies an acyl-group to the sn-1 position of sn-glycerol 3-phosphate to form 1-acyl-sn-glycerol 3-phosphate (lysophosphatidic acid or LPA). Third, the enzyme 1-acyl-sn-glycerol-3-phosphate acyltransferase converts LPA into phosphatidic acid (PA or 1,2-diacyl-sn-glycerol 3-phosphate) by esterifying an acyl-group to the sn-2 position of the glycerol backbone. PA is then transferred to the inner mitochondrial membrane to continue cardiolipin synthesis. Fourth, magnesium-dependent phosphatidate cytidylyltransferase catalyzes the conversion of PA into CDP-diacylglycerol. Fifth, CDP-diacylglycerol--glycerol-3-phosphate 3-phosphatidyltransferase synthesizes phosphatidylglycerophosphate (PGP). Sixth, phosphatidylglycerophosphatase and protein-tyrosine phosphatase dephosphorylates PGP to form phosphatidylglycerol (PG). Last, cardiolipin synthase catalyzes the synthesis of cardiolipin by transferring a phosphatidyl group from a second CDP-diacylglycerol to PG. It requires a divalent metal cation cofactor.

References
PMID 15057822, PMID 22673903, PMID 15489334, PMID 15632090